sedoheptulose bisphosphate bypass in an organism or community that the file does not name
Subsystem of MAG1 (Sahak212/metabolic_models), a genome-scale metabolic model of an organism or community that the file does not name. It holds 4 reactions and 1 gene.

1. D-fructose-1,6-bisphosphate D-glyceraldehyde-3-phosphate-lyase (glycerone-phosphate-forming), EC 4.1.2.13, 4.1.2.7
   D-fructose-1,6-bisphosphate ⇌ Glycerone-phosphate + Glyceraldehyde3-phosphate  (cytosol)
   Genes: gnl_Prokka_MAG1_2_376314_375229

2. Sedoheptulose 1,7-bisphosphate D-glyceraldehyde-3-phosphate-lyase, EC 4.1.2.13, 4.1.2.7
   Sedoheptulose 1,7-bisphosphate ⇌ Glycerone-phosphate + D-Erythrose4-phosphate  (cytosol)
   Genes: gnl_Prokka_MAG1_2_376314_375229

3. D-Fructose 1-phosphate D-glyceraldehyde-3-phosphate-lyase, EC 4.1.2.13, 4.1.2.7
   D-fructose-1-phosphate ⇌ Glycerone-phosphate + D-Glyceraldehyde  (cytosol)
   Genes: gnl_Prokka_MAG1_2_376314_375229

4. beta-D-fructose-1,6-bisphosphate D-glyceraldehyde-3-phosphate-lyase (glycerone-phosphate-forming), EC 4.1.2.13, 4.1.2.7
   1,6-di-O-phosphonato-beta-D-fructofuranose ⇌ Glycerone-phosphate + Glyceraldehyde3-phosphate  (cytosol)
   Genes: gnl_Prokka_MAG1_2_376314_375229